glycolysis IV (plant cytosol) in an organism or community that the file does not name
Subsystem of C_comes_ATCC27758 (cumbof/muODE), a genome-scale metabolic model of an organism or community that the file does not name. It holds 37 reactions and 10 genes.

1. 2-phospho-D-glycerate hydro-lyase (phosphoenolpyruvate-forming), EC 4.2.1.11
   2-Phospho-D-glycerate ⇌ H2O + Phosphoenolpyruvate  (cytosol)

2. ATP:pyruvate 2-O-phosphotransferase, EC 2.7.1.40
   H+ + ADP + Phosphoenolpyruvate → Pyruvate + ATP  (cytosol)
   Genes: NZ_DS499550_1_116

3. GTP:pyruvate 2-O-phosphotransferase, EC 2.7.1.40
   H+ + Phosphoenolpyruvate + GDP → Pyruvate + GTP  (cytosol)
   Genes: NZ_DS499550_1_116

4. CTP:pyruvate 2-O-phosphotransferase, EC 2.7.1.40
   H+ + Phosphoenolpyruvate + CDP → Pyruvate + CTP  (cytosol)
   Genes: NZ_DS499550_1_116

5. CTP:D-fructose-6-phosphate 1-phosphotransferase, EC 2.7.1.11
   CTP + D-fructose-6-phosphate → H+ + CDP + D-fructose-1,6-bisphosphate  (cytosol)
   Genes: NZ_DS499516_1_199 or NZ_DS499544_1_61

6. D-fructose-1,6-bisphosphate D-glyceraldehyde-3-phosphate-lyase (glycerone-phosphate-forming), EC 4.1.2.13
   D-fructose-1,6-bisphosphate ⇌ Glycerone-phosphate + Glyceraldehyde3-phosphate  (cytosol)
   Genes: NZ_DS499537_1_43

7. D-glyceraldehyde-3-phosphate aldose-ketose-isomerase, EC 5.3.1.1
   Glyceraldehyde3-phosphate ⇌ Glycerone-phosphate  (cytosol)
   Genes: NZ_DS499549_1_98

8. Sedoheptulose 1,7-bisphosphate D-glyceraldehyde-3-phosphate-lyase, EC 4.1.2.13
   Sedoheptulose 1,7-bisphosphate ⇌ Glycerone-phosphate + D-Erythrose4-phosphate  (cytosol)
   Genes: NZ_DS499537_1_43

9. D-Fructose 1-phosphate D-glyceraldehyde-3-phosphate-lyase, EC 4.1.2.13
   D-fructose-1-phosphate ⇌ Glycerone-phosphate + D-Glyceraldehyde  (cytosol)
   Genes: NZ_DS499537_1_43

10. beta-D-fructose-1,6-bisphosphate D-glyceraldehyde-3-phosphate-lyase (glycerone-phosphate-forming), EC 4.1.2.13
   1,6-di-O-phosphonato-beta-D-fructofuranose ⇌ Glycerone-phosphate + Glyceraldehyde3-phosphate  (cytosol)
   Genes: NZ_DS499537_1_43

11. D-glyceraldehyde 3-phosphate:NADP+ oxidoreductase, EC 1.2.1.9
   H2O + NADP + Glyceraldehyde3-phosphate → 2 H+ + NADPH + 3-Phosphoglycerate  (cytosol)

12. ATP:3-phospho-D-glycerate 1-phosphotransferase, EC 2.7.2.3
   ATP + 3-Phosphoglycerate ⇌ ADP + 1,3-Bisphospho-D-glycerate  (cytosol)
   Genes: NZ_DS499549_1_99

13. D-Glyceraldehyde-3-phosphate:NAD+ oxidoreductase(phosphorylating), EC 1.2.1.12
   Phosphate + NAD + Glyceraldehyde3-phosphate ⇌ H+ + NADH + 1,3-Bisphospho-D-glycerate  (cytosol)
   Genes: NZ_DS499537_1_16

14. 2-Phospho-D-glycerate 2,3-phosphomutase, EC 5.4.2.12
   2-Phospho-D-glycerate ⇌ 3-Phosphoglycerate  (cytosol)
   Genes: NZ_DS499527_1_10 or NZ_DS499549_1_97

15. CTP:Sedoheptulose 7-phosphate 1-phosphotransferase, EC 2.7.1.11
   CTP + Sedoheptulose7-phosphate → H+ + CDP + Sedoheptulose 1,7-bisphosphate  (cytosol)
   Genes: NZ_DS499516_1_199 or NZ_DS499544_1_61

16. CTP:D-Tagatose 6-phosphate 1-phosphotransferase, EC 2.7.1.11
   CTP + D-Tagatose 6-phosphate → H+ + CDP + D-Tagatose 1,6-biphosphate  (cytosol)
   Genes: NZ_DS499516_1_199 or NZ_DS499544_1_61

17. CTP:D-fructose-6-phosphate 1-phosphotransferase, EC 2.7.1.11
   CTP + 6-O-phosphonato-beta-D-fructofuranose → H+ + CDP + 1,6-di-O-phosphonato-beta-D-fructofuranose  (cytosol)
   Genes: NZ_DS499516_1_199 or NZ_DS499544_1_61

18. UTP:pyruvate 2-O-phosphotransferase, EC 2.7.1.40
   H+ + UDP + Phosphoenolpyruvate → Pyruvate + UTP  (cytosol)
   Genes: NZ_DS499550_1_116

19. UTP:D-fructose-6-phosphate 1-phosphotransferase, EC 2.7.1.11
   UTP + D-fructose-6-phosphate → H+ + UDP + D-fructose-1,6-bisphosphate  (cytosol)
   Genes: NZ_DS499516_1_199 or NZ_DS499544_1_61

20. UTP:Sedoheptulose 7-phosphate 1-phosphotransferase, EC 2.7.1.11
   UTP + Sedoheptulose7-phosphate → H+ + UDP + Sedoheptulose 1,7-bisphosphate  (cytosol)
   Genes: NZ_DS499516_1_199 or NZ_DS499544_1_61

21. UTP:D-Tagatose 6-phosphate 1-phosphotransferase, EC 2.7.1.11
   UTP + D-Tagatose 6-phosphate → H+ + UDP + D-Tagatose 1,6-biphosphate  (cytosol)
   Genes: NZ_DS499516_1_199 or NZ_DS499544_1_61

22. UTP:D-fructose-6-phosphate 1-phosphotransferase, EC 2.7.1.11
   UTP + 6-O-phosphonato-beta-D-fructofuranose → H+ + UDP + 1,6-di-O-phosphonato-beta-D-fructofuranose  (cytosol)
   Genes: NZ_DS499516_1_199 or NZ_DS499544_1_61

23. ITP:pyruvate 2-O-phosphotransferase, EC 2.7.1.40
   H+ + Phosphoenolpyruvate + IDP → Pyruvate + ITP  (cytosol)
   Genes: NZ_DS499550_1_116

24. ITP:D-fructose-6-phosphate 1-phosphotransferase, EC 2.7.1.11
   ITP + D-fructose-6-phosphate → H+ + IDP + D-fructose-1,6-bisphosphate  (cytosol)
   Genes: NZ_DS499516_1_199 or NZ_DS499544_1_61

25. ITP:Sedoheptulose 7-phosphate 1-phosphotransferase, EC 2.7.1.11
   ITP + Sedoheptulose7-phosphate → H+ + IDP + Sedoheptulose 1,7-bisphosphate  (cytosol)
   Genes: NZ_DS499516_1_199 or NZ_DS499544_1_61

26. ITP:D-Tagatose 6-phosphate 1-phosphotransferase, EC 2.7.1.11
   ITP + D-Tagatose 6-phosphate → H+ + IDP + D-Tagatose 1,6-biphosphate  (cytosol)
   Genes: NZ_DS499516_1_199 or NZ_DS499544_1_61

27. ITP:D-fructose-6-phosphate 1-phosphotransferase, EC 2.7.1.11
   ITP + 6-O-phosphonato-beta-D-fructofuranose → H+ + IDP + 1,6-di-O-phosphonato-beta-D-fructofuranose  (cytosol)
   Genes: NZ_DS499516_1_199 or NZ_DS499544_1_61

28. dATP:pyruvate 2-O-phosphotransferase, EC 2.7.1.40
   H+ + Phosphoenolpyruvate + dADP → Pyruvate + dATP  (cytosol)
   Genes: NZ_DS499550_1_116

29. dGTP:pyruvate 2-O-phosphotransferase, EC 2.7.1.40
   H+ + Phosphoenolpyruvate + dGDP → Pyruvate + dGTP  (cytosol)
   Genes: NZ_DS499550_1_116

30. NTP:pyruvate O2-phosphotransferase, EC 2.7.1.40
   H+ + Phosphoenolpyruvate + NDP → Pyruvate + NTP  (cytosol)
   Genes: NZ_DS499550_1_116

31. ATP:D-fructose-6-phosphate 1-phosphotransferase, EC 2.7.1.11
   ATP + D-fructose-6-phosphate → H+ + ADP + D-fructose-1,6-bisphosphate  (cytosol)
   Genes: NZ_DS499516_1_199 or NZ_DS499544_1_61

32. diphosphate:D-fructose-6-phosphate 1-phosphotransferase, EC 2.7.1.90
   PPi + D-fructose-6-phosphate → H+ + Phosphate + D-fructose-1,6-bisphosphate  (cytosol)
   Genes: NZ_DS499516_1_199 or NZ_DS499544_1_61 or NZ_DS499546_1_23

33. ATP:Sedoheptulose 7-phosphate 1-phosphotransferase, EC 2.7.1.11
   ATP + Sedoheptulose7-phosphate → H+ + ADP + Sedoheptulose 1,7-bisphosphate  (cytosol)
   Genes: NZ_DS499516_1_199 or NZ_DS499544_1_61

34. ATP:D-tagatose-6-phosphate 1-phosphotransferase, EC 2.7.1.11
   ATP + D-Tagatose 6-phosphate → H+ + ADP + D-Tagatose 1,6-biphosphate  (cytosol)
   Genes: NZ_DS499516_1_199 or NZ_DS499544_1_61

35. 3-Phospho-D-erythronate hydro-lyase, EC 4.2.1.11
   3-Phospho-D-erythronate ⇌ H2O + Phosphoenol-4-deoxy-3-tetrulosonate  (cytosol)

36. diphosphate:beta-D-fructose-6-phosphate 1-phosphotransferase, EC 2.7.1.90
   PPi + 6-O-phosphonato-beta-D-fructofuranose → H+ + Phosphate + 1,6-di-O-phosphonato-beta-D-fructofuranose  (cytosol)
   Genes: NZ_DS499516_1_199 or NZ_DS499544_1_61 or NZ_DS499546_1_23

37. ATP:D-fructose-6-phosphate 1-phosphotransferase, EC 2.7.1.11
   ATP + 6-O-phosphonato-beta-D-fructofuranose → H+ + ADP + 1,6-di-O-phosphonato-beta-D-fructofuranose  (cytosol)
   Genes: NZ_DS499516_1_199 or NZ_DS499544_1_61